Pseudomonas_fluorescens_Pf-5_SEED_model (yw595/SEED): Histidine metabolism
Organism: Pseudomonas fluorescens
17 reactions and 27 genes.
The model file names no subsystems; reactions are grouped by the subsystem or pathway that their identifiers have in BiGG, VMH, KEGG or MetaCyc, so a group may be only a fragment of its pathway.

1. L-Histidinol-phosphate phosphohydrolase (rxn02160), EC 3.1.3.15
   H2O + L-histidinol-phosphate → Phosphate + H+ + L-Histidinol  (cytosol)
   Genes: peg.12

2. L-Histidinol:NAD+ oxidoreductase (rxn02159), EC 1.1.1.23
   NAD + L-Histidinol ⇌ NADH + H+ + L-Histidinal  (cytosol)
   Genes: peg.952

3. L-Histidinal:NAD+ oxidoreductase (rxn00863), EC 1.1.1.23
   H2O + NAD + L-Histidinal ⇌ NADH + 2 H+ + L-Histidine  (cytosol)
   Genes: peg.952

4. L-Histidine ammonia-lyase (rxn00867), EC 4.3.1.3
   L-Histidine → NH3 + Urocanate  (cytosol)
   Genes: peg.414 and peg.415

5. 4,5-Dihydro-4-oxo-5-imidazolepropanoate hydro-lyase (rxn02085), EC 4.2.1.49
   4-Imidazolone-5-propanoate ⇌ H2O + Urocanate  (cytosol)
   Genes: peg.409

6. Imidazole acetaldehyde:NAD+ oxidoreductase (rxn02853), EC 1.2.1.3
   H2O + NAD + Imidazole acetaldehyde ⇌ NADH + 2 H+ + 4-Imidazoleacetate  (cytosol)
   Genes: (peg.5979) or (peg.5586) or (peg.3599) or (peg.6173) or (peg.2256) or (peg.4231) or (peg.3732)

7. 4-imidazolone-5-propanoate amidohydrolase (rxn01642), EC 3.5.2.7
   H2O + 4-Imidazolone-5-propanoate → N-Formimino-L-glutamate  (cytosol)
   Genes: peg.417

8. N-Formimino-L-glutamate iminohydrolase (rxn01640), EC 3.5.3.13
   H2O + N-Formimino-L-glutamate ⇌ NH3 + N-Formyl-L-glutamate  (cytosol)
   Genes: peg.406

9. N-Formyl-L-glutamate amidohydrolase (rxn00375), EC 3.5.1.68
   H2O + N-Formyl-L-glutamate ⇌ L-Glutamate + Formate  (cytosol)
   Genes: peg.418

10. N-Formimino-L-glutamate formiminohydrolase (rxn01639), EC 3.5.3.8
   L-Glutamate + Formamide → H2O + N-Formimino-L-glutamate  (cytosol)
   Genes: peg.358

11. 5-Amino-2-oxopentanoate:2-oxoglutarate aminotransferase (rxn02320), EC 2.6.1.9
   2-Oxoglutarate + L-histidinol-phosphate ⇌ L-Glutamate + imidazole acetol-phosphate  (cytosol)
   Genes: peg.4416 and peg.953

12. 1-(5-Phospho-D-ribosyl)-ATP:pyrophosphate phosphoribosyl-transferase (rxn00789), EC 2.4.2.17
   ATP + PRPP → PPi + Phosphoribosyl-ATP  (cytosol)
   Genes: peg.588 and peg.950

13. Phosphoribosyl-ATP pyrophosphohydrolase (rxn02834), EC 3.6.1.31
   H2O + Phosphoribosyl-ATP → PPi + Phosphoribosyl-AMP  (cytosol)
   Genes: peg.432 and peg.433 and peg.6310

14. 1-(5-phospho-D-ribosyl)-AMP 1,6-hydrolase (rxn02835), EC 3.5.4.19
   H2O + Phosphoribosyl-AMP ⇌ phosphoribosylformiminoaicar-phosphate  (cytosol)
   Genes: peg.432 and peg.433 and peg.6310

15. N-(5'-Phospho-D-ribosylformimino)-5-amino-1- (rxn03175), EC 5.3.1.16
   phosphoribosylformiminoaicar-phosphate ⇌ phosphoribulosylformimino-AICAR-phosphate  (cytosol)
   Genes: peg.372

16. Imidazole-glycerol-3-phosphate synthase (rxn03135), EC 2.4.2.-, 4.1.3.-, 4.3.2.10
   L-Glutamine + phosphoribulosylformimino-AICAR-phosphate → L-Glutamate + H+ + D-erythro-imidazol-glycerol-phosphate + AICAR  (cytosol)
   Genes: peg.370 and peg.373

17. D-erythro-1-(Imidazol-4-yl)glycerol 3-phosphate hydro-lyase (rxn02473), EC 4.2.1.19
   D-erythro-imidazol-glycerol-phosphate → H2O + imidazole acetol-phosphate  (cytosol)
   Genes: peg.369

Genes: peg.12, peg.5979, peg.5586, peg.3599, peg.6173, peg.2256, peg.4231, peg.3732, peg.952, peg.418, peg.406, peg.432, peg.433, peg.6310, peg.372, peg.369, peg.358, peg.417, peg.409, peg.4416, peg.953, peg.414, peg.415, peg.588, peg.950, peg.370, peg.373